One subsystem of 1639133.19 (emmamglass/ProbioticsAndWomensHealth), a genome-scale metabolic model of Citrobacter portucalensis: 8 reactions and 12 genes.
The model file names no subsystems; reactions are grouped by the subsystem or pathway that their identifiers have in BiGG, VMH, KEGG or MetaCyc, so a group may be only a fragment of its pathway.
Identifiers like cyo:CD187_03595 are KEGG genes, often of other species, which seem to stand in for this genome's matching genes.

1. Undecaprenyl-diphosphate phosphohydrolase, EC 3.6.1.27
   Bactoprenyl diphosphate + H2O → Phosphate + 2 H+ + Undecaprenylphosphate  (cytosol)
   Genes: cyo:CD187_03595 or tmai:FVE67_06405 or seg:SG0846 or psed:DM292_00360 or cpot:FOB25_03445

2. Udpmurac(Oyl-L-Ala-D-Gamma-Glu-L-Lys-D-Ala-D-Ala):Undecaprenyl-Phosphate Phospho-N-Acetylmuramoyl-Pentapeptide-Transferase, EC 2.7.8.13
   UDPMurAc(oyl-L-Ala-D-gamma-Glu-L-Lys-D-Ala-D-Ala) + Undecaprenylphosphate ⇌ MurAc(oyl-L-Ala-D-gamma-Glu-L-Lys-D-Ala-D-Ala)-diphospho- undecaprenol + UMP  (cytosol)
   Genes: cyo:CD187_20090

3. Udp-N-Acetylmuramoyl-L-Alanyl-Gamma-D-Glutamyl-Meso-2,6-Diaminopimeloyl-D-Alanyl-D-Alanine:Undecaprenyl-Phosphate Phospho-N-Acetylmuramoyl-Pentapeptide-Transferase, EC 2.7.8.13
   Undecaprenylphosphate + UDP-N-acetylmuramoyl-L-alanyl-D-glutamyl-6-carboxy-L-lysyl-D-alanyl- D-alanine ⇌ Undecaprenyl-diphospho-N-acetylmuramoyl-L-alanyl-D-glutamyl-meso-2-6-diaminopimeloyl-D-alanyl-D-alanine + UMP  (cytosol)
   Genes: cyo:CD187_20090

4. Udp-N-Acetyl-D-Glucosamine:Undecaprenyl-Diphospho-N-Acetylmuramoyl-L-Alanyl-Gamma-D-Glutamyl-Meso-2,6-Diaminopimeloyl-D-Alanyl-D-Alanine 4-Beta-N-Acetylglucosaminlytransferase, EC 2.4.1.227
   Undecaprenyl-diphospho-N-acetylmuramoyl-L-alanyl-D-glutamyl-meso-2-6-diaminopimeloyl-D-alanyl-D-alanine + UDP-N-acetylglucosamine ⇌ Undecaprenyl-diphospho-N-acetylmuramoyl--N-acetylglucosamine-L-ala-D-glu-meso-2-6-diaminopimeloyl-D-ala-D-ala + UDP  (cytosol)
   Genes: lxy:O159_16300 or cpot:FOB25_07185

5. Udp-N-Acetyl-D-Glucosamine:N-Acetyl-Alpha-D-Muramyl(Oyl-L-Ala-Gamma-D-Glu-L-Lys-D-Ala-D-Ala)-Diphosphoundecaprenol 4-Beta-N-Acetylglucosaminlytransferase, EC 2.4.1.227
   UDP-N-acetylglucosamine + MurAc(oyl-L-Ala-D-gamma-Glu-L-Lys-D-Ala-D-Ala)-diphospho- undecaprenol ⇌ Undecaprenyl-diphospho-N-acetylmuramoyl-(N-acetylglucosamine)-L-alanyl-gamma-D-glutamyl-L-lysyl-D-alanyl-D-alanine + UDP  (cytosol)
   Genes: lxy:O159_16300 or cpot:FOB25_07185

6. Udp-N-Acetylmuramoyl-L-Alanyl-D-Glutamyl-L-Lysine:Alanyl-D-Alanine Ligase (Adp-Forming), EC 6.3.2.10
   UDP-N-acetylmuramoyl-L-alanyl-D-glutamyl-L-lysine + ATP + Ala-Ala ⇌ UDP-N-acetylmuramoyl-L-alanyl-D-glutamyl-L-lysyl-D-alanyl-D-alanine + ADP + Phosphate + H+  (cytosol)
   Genes: kim:G3T16_04170 or hmo:HM1_1592 or cpot:FOB25_07205 or halk:CUU95_12670

7. UDP-N-acetylmuramoyl-L-alanyl-D-glutamate:L-lysine ligase, EC 6.3.2.7
   ATP + L-Lysine + UDP-N-acetylmuramoyl-L-alanyl-D-glutamate → UDP-N-acetylmuramoyl-L-alanyl-gamma-D-glutamyl-L-lysine + ADP + Phosphate + H+  (cytosol)

8. UDP-N-acetylmuramoyl-L-alanyl-D-glutamyl-L-lysine:alanyl-D-alanine, EC 6.3.2.10
   ATP + Ala-Ala + UDP-N-acetylmuramoyl-L-alanyl-gamma-D-glutamyl-L-lysine → UDPMurAc(oyl-L-Ala-D-gamma-Glu-L-Lys-D-Ala-D-Ala) + ADP + Phosphate + H+  (cytosol)

Subsystem: Peptidoglycan biosynthesis